Methionine and cysteine metabolism in Streptococcus agalactiae GB00999
Subsystem of AGORA2 Streptococcus agalactiae GB00999, a genome-scale metabolic model of Streptococcus agalactiae GB00999, version 2.01. It holds 24 reactions and 30 genes.

1. homoserine O-trans-acetylase (HSERTA), EC 2.3.1.31
   Acetyl-CoA + L-homoserine <-> O-Acetyl-L-homoserine + CoA  (cytosol)
   MetaNetX MNXR3046

2. O-Acetyl-L-homoserine acetate-lyase (AHSERL3), EC 2.5.1.49
   O-Acetyl-L-homoserine + Reduced thioredoxin + thiosulfate(2-) <-> Acetate + H+ + L-homocysteine + Sulfite + Oxidized thioredoxin  (cytosol)
   MetaNetX MNXR93985

3. cysteine synthase (Thiosulfate) (CYSS3r), EC 2.5.1.47
   O-Acetyl-L-serine + Reduced thioredoxin + thiosulfate(2-) <-> Acetate + L-cysteine + H+ + Sulfite + Oxidized thioredoxin  (cytosol)
   Genes: SAG0378_RS0109085
   MetaNetX MNXR82091

4. Cysteine Desulfhydrase (CYSDS), EC 4.4.1.1
   L-cysteine + H2O -> Hydrogen sulfide + Ammonium + Pyruvate  (cytosol)
   Genes: WP_000568324.1 or SAG0378_RS0108355
   MetaNetX MNXR82085

5. cysteine synthase (CYSS), EC 2.5.1.47
   O-Acetyl-L-serine + Hydrogen sulfide -> Acetate + L-cysteine + H+  (cytosol)
   Genes: 1154969.3.1785_5.peg
   MetaNetX MNXR30965

6. 3-sulfolactate bisulfite-lyase (SLBSL)
   3-Sulfolactate <-> H+ + Pyruvate + Sulfite  (cytosol)
   Genes: gloA [WP_001116199.1] or SAG0378_RS0106580

7. 3-Mercaptopyruvate:Cyanide Sulfurtransferase (HMR_6515), EC 2.8.1.2
   3-mercaptopyruvate + Sulfite -> Pyruvate + thiosulfate(2-)  (cytosol)
   Genes: SAG0378_RS0101015
   Rhea 21743; KEGG R03105

8. L-methionine-S-oxide reductase, reversible (METSOXR1r), EC 1.8.4.13, 1.8.4.14
   L-Methionine Sulfoxide + Reduced thioredoxin <-> H2O + L-methionine + Oxidized thioredoxin  (cytosol)
   Genes: SAG0378_RS0106710
   MetaNetX MNXR83306

9. Methionine Adenosyltransferase (METAT), EC 2.5.1.6
   ATP + H2O + L-methionine -> S-Adenosyl-L-methionine + phosphate + Diphosphate  (cytosol)
   Genes: SAG0378_RS0110425 or SAG0378_RS0105010
   Rhea 21083; KEGG R00177; MetaNetX MNXR101407

10. Methyltransferase (5MTHCYST), EC 2.1.1.-
   5 Methyltetrahydropteroyltri L glutamate + S-Adenosyl-L-homocysteine + H+ <-> S-Adenosyl-L-methionine + Tetrahydropteroyltri L glutamate  (cytosol)
   Genes: SAG0378_RS0103095 or WP_000241559.1
   MetaNetX MNXR29256

11. S-adenosyl-L-methionine:S-adenosyl-L-methionine 3-amino-3-carboxypropyltransferase (AMTH3A3CPT)
   3 S-Adenosyl-L-methionine <-> 3 5-Methylthioadenosine + 4 H+ + Nicotianamine  (cytosol)
   Genes: SAG0378_RS0109085

12. homocysteine S-methyltransferase (HCYSMT), EC 2.1.1.10
   S-Adenosyl-L-methionine + L-homocysteine -> S-Adenosyl-L-homocysteine + H+ + L-methionine  (cytosol)
   Genes: 1154969.3.1074.peg
   MetaNetX MNXR2929

13. Adenosylhomocysteinase (AHC), EC 3.3.1.1
   S-Adenosyl-L-homocysteine + H2O <-> Adenosine + L-homocysteine  (cytosol)
   Genes: WP_000128173.1 or SAG0378_RS0107375 or WP_000158740.1
   MetaNetX MNXR578

14. Cystathionine Beta-Synthase (CYSTS), EC 4.2.1.22
   L-homocysteine + L-serine -> L-cystathionine + H2O  (cytosol)
   Genes: 1154969.3.1785_5.peg
   Rhea 10115; KEGG R01290; MetaNetX MNXR97019

15. cystathionine b-lyase (CYSTL), EC 4.4.1.8
   L-cystathionine + H2O -> L-homocysteine + Ammonium + Pyruvate  (cytosol)
   Genes: 1154969.3.1642_18.peg
   MetaNetX MNXR93712

16. Homocysteine Methyltransferase (HCYSMT2), EC 2.1.1.10
   L-homocysteine + S-Methyl-L-methionine -> H+ + 2 L-methionine  (cytosol)
   Genes: WP_000532341.1 or SAG0378_RS0105480
   MetaNetX MNXR2930

17. 5-MethyltetrahydrofolateL-homocysteine S-methyltransferase (METSr), EC 2.1.1.13
   5-Methyltetrahydrofolate + L-homocysteine <-> H+ + L-methionine + 5,6,7,8-Tetrahydrofolate  (cytosol)
   MetaNetX MNXR3495

18. 5 methyltetrahydropteroyltriglutamate homocysteine S methyltransferase (MTHPTGHM), EC 2.1.1.14
   5 Methyltetrahydropteroyltri L glutamate + L-homocysteine -> L-methionine + Tetrahydropteroyltri L glutamate  (cytosol)
   Genes: 1154969.3.606_18.peg
   MetaNetX MNXR7613

19. S-adenosylhomocysteine nucleosidase reversible (AHCYSNS_r), EC 3.2.2.9
   S-Adenosyl-L-homocysteine + H2O <-> Adenine + S-Ribosyl-L-homocysteine  (cytosol)
   Genes: SAG0378_RS0106820 and SAG0378_RS0106820
   MetaNetX MNXR579

20. S-ribosylhomocysteine cleavage enzyme (RHCCE), EC 4.4.1.21
   S-Ribosyl-L-homocysteine -> 4,5-dihydroxy-2,3-pentanedione + L-homocysteine  (cytosol)
   Genes: SAG0378_RS0108945 or WP_000159885.1
   MetaNetX MNXR4623

21. 3-Mercaptolactate:NAD+ Oxidoreductase (MCLOR), EC 1.1.1.27
   3-Mercaptolactate + NAD+ <-> H+ + 3-mercaptopyruvate + NADH  (cytosol)
   Genes: SAG0378_RS0109275 or SAG0378_RS0109530 or QOR44_RS04470 [WP_000127487.1] or WP_000197060.1
   MetaNetX MNXR69411

22. 3-Mercaptopyruvate Sulfurtransferase (MCPST), EC 2.8.1.2
   hydrogen cyanide + 3-mercaptopyruvate -> H+ + Pyruvate + thiocyanate  (cytosol)
   Genes: SAG0378_RS0101015
   KEGG R03106; MetaNetX MNXR101422

23. Serine acetyltransferase (EC 2.3.1.30) (SERATi)
   Acetyl-CoA + L-serine -> O-Acetyl-L-serine + CoA  (cytosol)
   Genes: 1154969.3.101_1.peg
   MetaNetX MNXR4808

24. L-Serine Ammonia-Lyase Ec:4.3.1.17 (r0060)
   L-serine -> Ammonium + Pyruvate  (cytosol)
   Genes: SAG0378_RS0103820 and SAG0378_RS0103825
   MetaNetX MNXR84190